Methionine and cysteine metabolism in Helicobacter pylori UM054
Subsystem of AGORA2 Helicobacter pylori UM054, a genome-scale metabolic model of Helicobacter pylori UM054, version 2.01. It holds 13 reactions and 12 genes.
Reactions are grouped by the subsystem they have in other AGORA2 strains.

1. 3-Mercaptopyruvate Sulfurtransferase (MCPST), EC 2.8.1.2
   hydrogen cyanide + 3-mercaptopyruvate => H+ + Pyruvate + thiocyanate  (cytoplasm)
   Genes: WP_024115114.1 or WP_024114333.1 or H265_RS0107530
   KEGG R03106; MetaNetX MNXR101422

2. L-methionine-S-oxide reductase, reversible (METSOXR1r), EC 1.8.4.13, 1.8.4.14
   L-Methionine Sulfoxide + Reduced thioredoxin <=> H2O + L-methionine + Oxidized thioredoxin  (cytoplasm)
   Genes: H265_RS0100030
   MetaNetX MNXR83306

3. Methionine Adenosyltransferase (METAT), EC 2.5.1.6
   ATP + H2O + L-methionine => S-Adenosyl-L-methionine + phosphate + Diphosphate  (cytoplasm)
   Genes: H265_RS0107045
   Rhea 21083; KEGG R00177; MetaNetX MNXR101407

4. S-adenosyl-L-methionine:S-adenosyl-L-methionine 3-amino-3-carboxypropyltransferase (AMTH3A3CPT)
   3 S-Adenosyl-L-methionine <=> 3 5-Methylthioadenosine + 4 H+ + Nicotianamine  (cytoplasm)
   Genes: WP_024114987.1

5. cysteine synthase (Thiosulfate) (CYSS3r), EC 2.5.1.47
   O-Acetyl-L-serine + Reduced thioredoxin + thiosulfate(2-) <=> Acetate + L-cysteine + H+ + Sulfite + Oxidized thioredoxin  (cytoplasm)
   Genes: WP_024114987.1
   MetaNetX MNXR82091

6. Cysteine Desulfhydrase (CYSDS), EC 4.4.1.1
   L-cysteine + H2O => Hydrogen sulfide + Ammonium + Pyruvate  (cytoplasm)
   Genes: H265_RS0106620 or WP_024114988.1
   MetaNetX MNXR82085

7. cysteine synthase (CYSS), EC 2.5.1.47
   O-Acetyl-L-serine + Hydrogen sulfide => Acetate + L-cysteine + H+  (cytoplasm)
   Genes: 1287062.3.1273_8.peg
   MetaNetX MNXR30965

8. 3-Mercaptopyruvate:Cyanide Sulfurtransferase (HMR_6515), EC 2.8.1.2
   3-mercaptopyruvate + Sulfite => Pyruvate + thiosulfate(2-)  (cytoplasm)
   Genes: WP_024114333.1 or H265_RS0107530 or WP_024115114.1
   Rhea 21743; KEGG R03105

9. S-ribosylhomocysteine cleavage enzyme (RHCCE), EC 4.4.1.21
   S-Ribosyl-L-homocysteine => 4,5-dihydroxy-2,3-pentanedione + L-homocysteine  (cytoplasm)
   Genes: H265_RS0106625
   MetaNetX MNXR4623

10. Cystathionine Beta-Synthase (CYSTS), EC 4.2.1.22
   L-homocysteine + L-serine => L-cystathionine + H2O  (cytoplasm)
   Genes: 1287062.3.1273_8.peg
   Rhea 10115; KEGG R01290; MetaNetX MNXR97019

11. Cystathionine G-Lyase (CYSTGL), EC 4.4.1.1
   L-cystathionine + H2O => 2-Oxobutanoate + L-cysteine + Ammonium  (cytoplasm)
   Genes: H265_RS0106620
   Rhea 14008; KEGG R01001; MetaNetX MNXR97012

12. Serine acetyltransferase (EC 2.3.1.30) (SERATi)
   Acetyl-CoA + L-serine => O-Acetyl-L-serine + CoA  (cytoplasm)
   Genes: 1287062.3.614_1.peg
   MetaNetX MNXR4808

13. L-Serine Ammonia-Lyase Ec:4.3.1.17 (r0060)
   L-serine => Ammonium + Pyruvate  (cytoplasm)
   Genes: H265_RS0105390 and H265_RS0105390
   MetaNetX MNXR84190